One subsystem of Path2Models BMID000000142269, a genome-scale metabolic model of Serratia marcescens WW4: 6 reactions and 10 genes.
The model assigns no subsystems; reactions are grouped by the KEGG pathway of their KEGG reaction, so a group may be only a fragment of its pathway. Arrows are two-way because the pipeline did not curate directions.

1. L-glutamate:NAD+ oxidoreductase (deaminating), EC 1.4.1.2, 1.4.1.3, 1.4.1.4
   H2O + NAD(+) + L-glutamate ⇌ H(+) + NADH(2-) + NH4(+) + 2-oxoglutarate  (intracellular)
   Genes: SMWW4_v1c24680 or SMWW4_v1c46510 or SMWW4_v1c43060 or SMWW4_v1c43070

2. Taurine, 2-oxoglutarate:O2 oxidoreductase (sulfite-forming), EC 1.14.11.17
   CO(2) + ammonioacetaldehyde + succinate(2-) + HSO(3)(-) ⇌ 2-oxoglutarate + taurine + dioxygen  (intracellular)
   Genes: SMWW4_v1c45250

3. (5-L-glutamyl)-peptide:taurine 5-glutamyltransferase, EC 2.3.2.2
   taurine + (5-L-Glutamyl)-peptide ⇌ a peptide + 5-Glutamyl-taurine  (intracellular)
   Genes: SMWW4_v1c10050 or SMWW4_v1c24810

4. L-Alanine:NAD+ oxidoreductase (deaminating), EC 1.4.1.1
   H2O + L-alanine zwitterion + NAD(+) ⇌ H(+) + NADH(2-) + NH4(+) + pyruvate  (intracellular)
   Genes: SMWW4_v1c34190

5. acetyl-CoA:phosphate acetyltransferase, EC 2.3.1.8
   CoA + acetyl phosphate(2-) ⇌ acetyl-CoA(4-) + phosphate  (intracellular)
   Genes: SMWW4_v1c34260

6. ATP:acetate phosphotransferase, EC 2.7.2.1, 2.7.2.15
   acetyl phosphate(2-) + ADP ⇌ acetate + ATP  (intracellular)
   Genes: SMWW4_v1c34250

Genes: SMWW4_v1c24680, SMWW4_v1c46510, SMWW4_v1c43060, SMWW4_v1c43070, SMWW4_v1c45250, SMWW4_v1c34260, SMWW4_v1c10050, SMWW4_v1c24810, SMWW4_v1c34250, SMWW4_v1c34190

Subsystem: Taurine and hypotaurine metabolism